Metabolic pathways - Melitaea cinxia (Glanville fritillary) (part 1 of 9)
KEGG pathway mcix01100
Organism: Melitaea cinxia (Glanville fritillary) (Eukaryotes > Animals > Insects > Lepidoptera)
Genes are placed on KEGG's reference pathway by orthology. The organism may not use every step.
Class: Pathway map

[Fatty acid biosynthesis, elongation (module M00083, complete in this genome)]
(1) Acetyl-[acyl-carrier protein] + Malonyl-[acyl-carrier protein] <=> Acetoacetyl-[acp]. Acetyl-[acyl-carrier protein] + Malonyl-[acyl-carrier protein] <=> Acetoacetyl-[acp] + CO2 + Acyl-carrier protein (R04355, EC 2.3.1.179, 2.3.1.85). Catalysed by fatty acid synthase, animal type: FASN1 (123659490), 123663274, 123663275, 123663277, 123663278, FASN3 (123663365), 123663600, 123663604, 123663605, 123663607; 3-oxoacyl-[acyl-carrier-protein] synthase II: 123653434.
(2) Acetoacetyl-[acp] <=> (3R)-3-Hydroxybutanoyl-[acyl-carrier protein]. (3R)-3-Hydroxybutanoyl-[acyl-carrier protein] + NADP+ <=> Acetoacetyl-[acp] + NADPH + H+ (R04533, EC 2.3.1.85). Catalysed by fatty acid synthase, animal type: FASN1, 123663274, 123663275, 123663277, 123663278, FASN3, 123663600, 123663604, 123663605, 123663607.
(3) (3R)-3-Hydroxybutanoyl-[acyl-carrier protein] <=> But-2-enoyl-[acyl-carrier protein]. (3R)-3-Hydroxybutanoyl-[acyl-carrier protein] <=> But-2-enoyl-[acyl-carrier protein] + H2O (R04428, EC 2.3.1.85, 4.2.1.-). Catalysed by fatty acid synthase, animal type: FASN1, 123663274, 123663275, 123663277, 123663278, FASN3, 123663600, 123663604, 123663605, 123663607; 3-hydroxyacyl-thioester dehydratase, animal type: 123659263.
(4) But-2-enoyl-[acyl-carrier protein] <=> Butyryl-[acp]. Butyryl-[acp] + NADP+ <=> But-2-enoyl-[acyl-carrier protein] + NADPH + H+ (R04430, EC 2.3.1.85, 1.3.1.-). Catalysed by fatty acid synthase, animal type: FASN1, 123663274, 123663275, 123663277, 123663278, FASN3, 123663600, 123663604, 123663605, 123663607; mitochondrial enoyl-[acyl-carrier protein] reductase / trans-2-enoyl-CoA reductase: 123660273.
(5) Butyryl-[acp] + Malonyl-[acyl-carrier protein] <=> 3-Oxohexanoyl-[acp]. Butyryl-[acp] + Malonyl-[acyl-carrier protein] <=> 3-Oxohexanoyl-[acp] + CO2 + Acyl-carrier protein (R04952, EC 2.3.1.179, 2.3.1.85). Catalysed by fatty acid synthase, animal type: FASN1, 123663274, 123663275, 123663277, 123663278, FASN3, 123663600, 123663604, 123663605, 123663607; 3-oxoacyl-[acyl-carrier-protein] synthase II: 123653434.
(6) 3-Oxohexanoyl-[acp] <=> (3R)-3-Hydroxyhexanoyl-[acyl-carrier protein]. (3R)-3-Hydroxyhexanoyl-[acyl-carrier protein] + NADP+ <=> 3-Oxohexanoyl-[acp] + NADPH + H+ (R04953, EC 2.3.1.85). Catalysed by fatty acid synthase, animal type: FASN1, 123663274, 123663275, 123663277, 123663278, FASN3, 123663600, 123663604, 123663605, 123663607.
(7) (3R)-3-Hydroxyhexanoyl-[acyl-carrier protein] <=> trans-Hex-2-enoyl-[acp]. (3R)-3-Hydroxyhexanoyl-[acyl-carrier protein] <=> trans-Hex-2-enoyl-[acp] + H2O (R04954, EC 2.3.1.85, 4.2.1.-). Catalysed by fatty acid synthase, animal type: FASN1, 123663274, 123663275, 123663277, 123663278, FASN3, 123663600, 123663604, 123663605, 123663607; 3-hydroxyacyl-thioester dehydratase, animal type: 123659263.
(8) trans-Hex-2-enoyl-[acp] <=> Hexanoyl-[acp]. Hexanoyl-[acp] + NADP+ <=> trans-Hex-2-enoyl-[acp] + NADPH + H+ (R04956, EC 2.3.1.85, 1.3.1.-). Catalysed by fatty acid synthase, animal type: FASN1, 123663274, 123663275, 123663277, 123663278, FASN3, 123663600, 123663604, 123663605, 123663607; mitochondrial enoyl-[acyl-carrier protein] reductase / trans-2-enoyl-CoA reductase: 123660273.
(9) Hexanoyl-[acp] + Malonyl-[acyl-carrier protein] <=> 3-Oxooctanoyl-[acp]. Hexanoyl-[acp] + Malonyl-[acyl-carrier protein] <=> 3-Oxooctanoyl-[acp] + CO2 + Acyl-carrier protein (R04957, EC 2.3.1.179, 2.3.1.85). Catalysed by fatty acid synthase, animal type: FASN1, 123663274, 123663275, 123663277, 123663278, FASN3, 123663600, 123663604, 123663605, 123663607; 3-oxoacyl-[acyl-carrier-protein] synthase II: 123653434.
(10) 3-Oxooctanoyl-[acp] <=> (3R)-3-Hydroxyoctanoyl-[acyl-carrier protein]. (3R)-3-Hydroxyoctanoyl-[acyl-carrier protein] + NADP+ <=> 3-Oxooctanoyl-[acp] + NADPH + H+ (R04536, EC 2.3.1.85). Catalysed by fatty acid synthase, animal type: FASN1, 123663274, 123663275, 123663277, 123663278, FASN3, 123663600, 123663604, 123663605, 123663607.
(11) (3R)-3-Hydroxyoctanoyl-[acyl-carrier protein] <=> trans-Oct-2-enoyl-[acp]. (3R)-3-Hydroxyoctanoyl-[acyl-carrier protein] <=> trans-Oct-2-enoyl-[acp] + H2O (R04537, EC 2.3.1.85, 4.2.1.-). Catalysed by fatty acid synthase, animal type: FASN1, 123663274, 123663275, 123663277, 123663278, FASN3, 123663600, 123663604, 123663605, 123663607; 3-hydroxyacyl-thioester dehydratase, animal type: 123659263.
(12) trans-Oct-2-enoyl-[acp] <=> Octanoyl-[acp]. Octanoyl-[acp] + NADP+ <=> trans-Oct-2-enoyl-[acp] + NADPH + H+ (R04959, EC 2.3.1.85, 1.3.1.-). Catalysed by fatty acid synthase, animal type: FASN1, 123663274, 123663275, 123663277, 123663278, FASN3, 123663600, 123663604, 123663605, 123663607; mitochondrial enoyl-[acyl-carrier protein] reductase / trans-2-enoyl-CoA reductase: 123660273.
(13) Octanoyl-[acp] + Malonyl-[acyl-carrier protein] <=> 3-Oxodecanoyl-[acp]. Octanoyl-[acp] + Malonyl-[acyl-carrier protein] <=> 3-Oxodecanoyl-[acp] + CO2 + Acyl-carrier protein (R04960, EC 2.3.1.179, 2.3.1.85). Catalysed by fatty acid synthase, animal type: FASN1, 123663274, 123663275, 123663277, 123663278, FASN3, 123663600, 123663604, 123663605, 123663607; 3-oxoacyl-[acyl-carrier-protein] synthase II: 123653434.
(14) 3-Oxodecanoyl-[acp] <=> (3R)-3-Hydroxydecanoyl-[acyl-carrier protein]. (3R)-3-Hydroxydecanoyl-[acyl-carrier protein] + NADP+ <=> 3-Oxodecanoyl-[acp] + NADPH (R04534, EC 2.3.1.85). Catalysed by fatty acid synthase, animal type: FASN1, 123663274, 123663275, 123663277, 123663278, FASN3, 123663600, 123663604, 123663605, 123663607.
(15) (3R)-3-Hydroxydecanoyl-[acyl-carrier protein] <=> trans-Dec-2-enoyl-[acp]. (3R)-3-Hydroxydecanoyl-[acyl-carrier protein] <=> trans-Dec-2-enoyl-[acp] + H2O (R04535, EC 2.3.1.85, 4.2.1.-). Catalysed by fatty acid synthase, animal type: FASN1, 123663274, 123663275, 123663277, 123663278, FASN3, 123663600, 123663604, 123663605, 123663607; 3-hydroxyacyl-thioester dehydratase, animal type: 123659263.
(16) trans-Dec-2-enoyl-[acp] <=> Decanoyl-[acp]. Decanoyl-[acp] + NADP+ <=> trans-Dec-2-enoyl-[acp] + NADPH + H+ (R04962, EC 2.3.1.85, 1.3.1.-). Catalysed by fatty acid synthase, animal type: FASN1, 123663274, 123663275, 123663277, 123663278, FASN3, 123663600, 123663604, 123663605, 123663607; mitochondrial enoyl-[acyl-carrier protein] reductase / trans-2-enoyl-CoA reductase: 123660273.
(17) Decanoyl-[acp] + Malonyl-[acyl-carrier protein] <=> 3-Oxododecanoyl-[acp]. Decanoyl-[acp] + Malonyl-[acyl-carrier protein] <=> 3-Oxododecanoyl-[acp] + CO2 + Acyl-carrier protein (R04963, EC 2.3.1.179, 2.3.1.85). Catalysed by fatty acid synthase, animal type: FASN1, 123663274, 123663275, 123663277, 123663278, FASN3, 123663600, 123663604, 123663605, 123663607; 3-oxoacyl-[acyl-carrier-protein] synthase II: 123653434.
(18) 3-Oxododecanoyl-[acp] <=> (3R)-3-Hydroxydodecanoyl-[acyl-carrier protein]. (3R)-3-Hydroxydodecanoyl-[acyl-carrier protein] + NADP+ <=> 3-Oxododecanoyl-[acp] + NADPH + H+ (R04964, EC 2.3.1.85). Catalysed by fatty acid synthase, animal type: FASN1, 123663274, 123663275, 123663277, 123663278, FASN3, 123663600, 123663604, 123663605, 123663607.
(19) (3R)-3-Hydroxydodecanoyl-[acyl-carrier protein] <=> trans-Dodec-2-enoyl-[acp]. (3R)-3-Hydroxydodecanoyl-[acyl-carrier protein] <=> trans-Dodec-2-enoyl-[acp] + H2O (R04965, EC 2.3.1.85, 4.2.1.-). Catalysed by fatty acid synthase, animal type: FASN1, 123663274, 123663275, 123663277, 123663278, FASN3, 123663600, 123663604, 123663605, 123663607; 3-hydroxyacyl-thioester dehydratase, animal type: 123659263.
(20) trans-Dodec-2-enoyl-[acp] <=> Dodecanoyl-[acyl-carrier protein]. Dodecanoyl-[acyl-carrier protein] + NADP+ <=> trans-Dodec-2-enoyl-[acp] + NADPH + H+ (R04725, EC 2.3.1.85, 1.3.1.-). Catalysed by fatty acid synthase, animal type: FASN1, 123663274, 123663275, 123663277, 123663278, FASN3, 123663600, 123663604, 123663605, 123663607; mitochondrial enoyl-[acyl-carrier protein] reductase / trans-2-enoyl-CoA reductase: 123660273.
(21) Dodecanoyl-[acyl-carrier protein] + Malonyl-[acyl-carrier protein] <=> 3-Oxotetradecanoyl-[acp]. Dodecanoyl-[acyl-carrier protein] + Malonyl-[acyl-carrier protein] <=> 3-Oxotetradecanoyl-[acp] + CO2 + Acyl-carrier protein (R04726, EC 2.3.1.179, 2.3.1.85). Catalysed by fatty acid synthase, animal type: FASN1, 123663274, 123663275, 123663277, 123663278, FASN3, 123663600, 123663604, 123663605, 123663607; 3-oxoacyl-[acyl-carrier-protein] synthase II: 123653434.
(22) 3-Oxotetradecanoyl-[acp] <=> (3R)-3-Hydroxytetradecanoyl-[acyl-carrier protein]. (3R)-3-Hydroxytetradecanoyl-[acyl-carrier protein] + NADP+ <=> 3-Oxotetradecanoyl-[acp] + NADPH + H+ (R04566, EC 2.3.1.85). Catalysed by fatty acid synthase, animal type: FASN1, 123663274, 123663275, 123663277, 123663278, FASN3, 123663600, 123663604, 123663605, 123663607.
(23) (3R)-3-Hydroxytetradecanoyl-[acyl-carrier protein] <=> trans-Tetradec-2-enoyl-[acp]. (3R)-3-Hydroxytetradecanoyl-[acyl-carrier protein] <=> trans-Tetradec-2-enoyl-[acp] + H2O (R04568, EC 2.3.1.85, 4.2.1.-). Catalysed by fatty acid synthase, animal type: FASN1, 123663274, 123663275, 123663277, 123663278, FASN3, 123663600, 123663604, 123663605, 123663607; 3-hydroxyacyl-thioester dehydratase, animal type: 123659263.
(24) trans-Tetradec-2-enoyl-[acp] <=> Tetradecanoyl-[acp]. Tetradecanoyl-[acp] + NADP+ <=> trans-Tetradec-2-enoyl-[acp] + NADPH + H+ (R04967, EC 2.3.1.85, 1.3.1.-). Catalysed by fatty acid synthase, animal type: FASN1, 123663274, 123663275, 123663277, 123663278, FASN3, 123663600, 123663604, 123663605, 123663607; mitochondrial enoyl-[acyl-carrier protein] reductase / trans-2-enoyl-CoA reductase: 123660273.
(25) Tetradecanoyl-[acp] + Malonyl-[acyl-carrier protein] <=> 3-Oxohexadecanoyl-[acp]. Tetradecanoyl-[acp] + Malonyl-[acyl-carrier protein] <=> 3-Oxohexadecanoyl-[acp] + CO2 + Acyl-carrier protein (R04968, EC 2.3.1.179, 2.3.1.85). Catalysed by fatty acid synthase, animal type: FASN1, 123663274, 123663275, 123663277, 123663278, FASN3, 123663600, 123663604, 123663605, 123663607; 3-oxoacyl-[acyl-carrier-protein] synthase II: 123653434.
(26) 3-Oxohexadecanoyl-[acp] <=> (3R)-3-Hydroxypalmitoyl-[acyl-carrier protein]. (3R)-3-Hydroxypalmitoyl-[acyl-carrier protein] + NADP+ <=> 3-Oxohexadecanoyl-[acp] + NADPH + H+ (R04543, EC 2.3.1.85). Catalysed by fatty acid synthase, animal type: FASN1, 123663274, 123663275, 123663277, 123663278, FASN3, 123663600, 123663604, 123663605, 123663607.
(27) (3R)-3-Hydroxypalmitoyl-[acyl-carrier protein] <=> trans-Hexadec-2-enoyl-[acp]. (3R)-3-Hydroxypalmitoyl-[acyl-carrier protein] <=> trans-Hexadec-2-enoyl-[acp] + H2O (R04544, EC 2.3.1.85, 4.2.1.-). Catalysed by fatty acid synthase, animal type: FASN1, 123663274, 123663275, 123663277, 123663278, FASN3, 123663600, 123663604, 123663605, 123663607; 3-hydroxyacyl-thioester dehydratase, animal type: 123659263.
(28) trans-Hexadec-2-enoyl-[acp] <=> Hexadecanoyl-[acp]. Hexadecanoyl-[acp] + NADP+ <=> trans-Hexadec-2-enoyl-[acp] + NADPH + H+ (R04970, EC 2.3.1.85, 1.3.1.-). Catalysed by fatty acid synthase, animal type: FASN1, 123663274, 123663275, 123663277, 123663278, FASN3, 123663600, 123663604, 123663605, 123663607; mitochondrial enoyl-[acyl-carrier protein] reductase / trans-2-enoyl-CoA reductase: 123660273.

[beta-Oxidation (module M00087, complete in this genome)]
(1) Palmitoyl-CoA <=> trans-Hexadec-2-enoyl-CoA. Palmitoyl-CoA + FAD <=> trans-Hexadec-2-enoyl-CoA + FADH2 (R01279, EC 1.3.3.6, 1.3.8.7, 1.3.8.9). Catalysed by acyl-CoA oxidase: 123653393, Acox3 (123653634), 123655348, 123655359, 123655369, 123655379, ACOX1 (123666815); acyl-CoA dehydrogenase: Mcad (123668705); very long chain acyl-CoA dehydrogenase: Acadvl (123663235).
(2) trans-Hexadec-2-enoyl-CoA <=> (S)-3-Hydroxyhexadecanoyl-CoA. (S)-3-Hydroxyhexadecanoyl-CoA <=> trans-Hexadec-2-enoyl-CoA + H2O (R04738, EC 4.2.1.17). Catalysed by enoyl-CoA hydratase: Echs1 (123657113); enoyl-CoA hydratase / long-chain 3-hydroxyacyl-CoA dehydrogenase: Mtpalpha (123669487).
(3) (S)-3-Hydroxyhexadecanoyl-CoA <=> 3-Oxopalmitoyl-CoA. (S)-3-Hydroxyhexadecanoyl-CoA + NAD+ <=> 3-Oxopalmitoyl-CoA + NADH + H+ (R04737, EC 1.1.1.211, 1.1.1.35). Catalysed by 3-hydroxyacyl-CoA dehydrogenase: 3HCD (123660265), 123660278; enoyl-CoA hydratase / long-chain 3-hydroxyacyl-CoA dehydrogenase: Mtpalpha.
(4) 3-Oxopalmitoyl-CoA <=> Tetradecanoyl-CoA + Acetyl-CoA. Tetradecanoyl-CoA + Acetyl-CoA <=> CoA + 3-Oxopalmitoyl-CoA (R03991, EC 2.3.1.16). Catalysed by acetyl-CoA acyltransferase 2: yip2 (123661630), 123661631, 123661632; acetyl-CoA acyltransferase: Mtpbeta (123665715).
(5) Tetradecanoyl-CoA <=> trans-Tetradec-2-enoyl-CoA. Tetradecanoyl-CoA + FAD <=> trans-Tetradec-2-enoyl-CoA + FADH2 (R03990, EC 1.3.3.6, 1.3.8.7, 1.3.8.9). Catalysed by acyl-CoA oxidase: 123653393, Acox3, 123655348, 123655359, 123655369, 123655379, ACOX1; acyl-CoA dehydrogenase: Mcad; very long chain acyl-CoA dehydrogenase: Acadvl.
(6) trans-Tetradec-2-enoyl-CoA <=> (S)-3-Hydroxytetradecanoyl-CoA. (S)-3-Hydroxytetradecanoyl-CoA <=> trans-Tetradec-2-enoyl-CoA + H2O (R04740, EC 4.2.1.17). Catalysed by enoyl-CoA hydratase: Echs1; enoyl-CoA hydratase / long-chain 3-hydroxyacyl-CoA dehydrogenase: Mtpalpha.
(7) (S)-3-Hydroxytetradecanoyl-CoA <=> 3-Oxotetradecanoyl-CoA. (S)-3-Hydroxytetradecanoyl-CoA + NAD+ <=> 3-Oxotetradecanoyl-CoA + NADH (R04739, EC 1.1.1.211, 1.1.1.35). Catalysed by 3-hydroxyacyl-CoA dehydrogenase: 3HCD, 123660278; enoyl-CoA hydratase / long-chain 3-hydroxyacyl-CoA dehydrogenase: Mtpalpha.
(8) 3-Oxotetradecanoyl-CoA <=> Lauroyl-CoA + Acetyl-CoA. Lauroyl-CoA + Acetyl-CoA <=> CoA + 3-Oxotetradecanoyl-CoA (R03858, EC 2.3.1.16). Catalysed by acetyl-CoA acyltransferase 2: yip2, 123661631, 123661632; acetyl-CoA acyltransferase: Mtpbeta.
(9) Lauroyl-CoA <=> 2-trans-Dodecenoyl-CoA. Lauroyl-CoA + FAD <=> 2-trans-Dodecenoyl-CoA + FADH2 (R03857, EC 1.3.3.6, 1.3.8.7). Catalysed by acyl-CoA oxidase: 123653393, Acox3, 123655348, 123655359, 123655369, 123655379, ACOX1; acyl-CoA dehydrogenase: Mcad.
(10) 2-trans-Dodecenoyl-CoA <=> (S)-3-Hydroxydodecanoyl-CoA. (S)-3-Hydroxydodecanoyl-CoA <=> 2-trans-Dodecenoyl-CoA + H2O (R04170, EC 4.2.1.17). Catalysed by enoyl-CoA hydratase: Echs1; enoyl-CoA hydratase / long-chain 3-hydroxyacyl-CoA dehydrogenase: Mtpalpha.
(11) (S)-3-Hydroxydodecanoyl-CoA <=> 3-Oxododecanoyl-CoA. (S)-3-Hydroxydodecanoyl-CoA + NAD+ <=> 3-Oxododecanoyl-CoA + NADH + H+ (R04741, EC 1.1.1.211, 1.1.1.35). Catalysed by 3-hydroxyacyl-CoA dehydrogenase: 3HCD, 123660278; enoyl-CoA hydratase / long-chain 3-hydroxyacyl-CoA dehydrogenase: Mtpalpha.
(12) 3-Oxododecanoyl-CoA <=> Decanoyl-CoA + Acetyl-CoA. Decanoyl-CoA + Acetyl-CoA <=> CoA + 3-Oxododecanoyl-CoA (R04742, EC 2.3.1.16). Catalysed by acetyl-CoA acyltransferase 2: yip2, 123661631, 123661632; acetyl-CoA acyltransferase: Mtpbeta.
(13) Decanoyl-CoA <=> trans-Dec-2-enoyl-CoA. Decanoyl-CoA + FAD <=> trans-Dec-2-enoyl-CoA + FADH2 (R04754, EC 1.3.3.6, 1.3.8.7). Catalysed by acyl-CoA oxidase: 123653393, Acox3, 123655348, 123655359, 123655369, 123655379, ACOX1; acyl-CoA dehydrogenase: Mcad.
(14) trans-Dec-2-enoyl-CoA <=> (S)-Hydroxydecanoyl-CoA. (S)-Hydroxydecanoyl-CoA <=> trans-Dec-2-enoyl-CoA + H2O (R04744, EC 4.2.1.17). Catalysed by enoyl-CoA hydratase: Echs1; enoyl-CoA hydratase / long-chain 3-hydroxyacyl-CoA dehydrogenase: Mtpalpha.
(15) (S)-Hydroxydecanoyl-CoA <=> 3-Oxodecanoyl-CoA. (S)-Hydroxydecanoyl-CoA + NAD+ <=> 3-Oxodecanoyl-CoA + NADH + H+ (R04743, EC 1.1.1.211, 1.1.1.35). Catalysed by 3-hydroxyacyl-CoA dehydrogenase: 3HCD, 123660278; enoyl-CoA hydratase / long-chain 3-hydroxyacyl-CoA dehydrogenase: Mtpalpha.
(16) 3-Oxodecanoyl-CoA <=> Octanoyl-CoA + Acetyl-CoA. Octanoyl-CoA + Acetyl-CoA <=> CoA + 3-Oxodecanoyl-CoA (R03778, EC 2.3.1.16). Catalysed by acetyl-CoA acyltransferase 2: yip2, 123661631, 123661632; acetyl-CoA acyltransferase: Mtpbeta.
(17) Octanoyl-CoA <=> trans-Oct-2-enoyl-CoA. Octanoyl-CoA + FAD <=> trans-Oct-2-enoyl-CoA + FADH2 (R03777, EC 1.3.3.6, 1.3.8.7). Catalysed by acyl-CoA oxidase: 123653393, Acox3, 123655348, 123655359, 123655369, 123655379, ACOX1; acyl-CoA dehydrogenase: Mcad.
(18) trans-Oct-2-enoyl-CoA <=> (S)-3-Hydroxyoctanoyl-CoA. (S)-3-Hydroxyoctanoyl-CoA <=> trans-Oct-2-enoyl-CoA + H2O (R04746, EC 4.2.1.17). Catalysed by enoyl-CoA hydratase: Echs1; enoyl-CoA hydratase / long-chain 3-hydroxyacyl-CoA dehydrogenase: Mtpalpha.
(19) (S)-3-Hydroxyoctanoyl-CoA <=> 3-Oxooctanoyl-CoA. (S)-3-Hydroxyoctanoyl-CoA + NAD+ <=> 3-Oxooctanoyl-CoA + NADH + H+ (R04745, EC 1.1.1.211, 1.1.1.35). Catalysed by 3-hydroxyacyl-CoA dehydrogenase: 3HCD, 123660278; enoyl-CoA hydratase / long-chain 3-hydroxyacyl-CoA dehydrogenase: Mtpalpha.
(20) 3-Oxooctanoyl-CoA <=> Hexanoyl-CoA + Acetyl-CoA. Hexanoyl-CoA + Acetyl-CoA <=> CoA + 3-Oxooctanoyl-CoA (R04747, EC 2.3.1.16). Catalysed by acetyl-CoA acyltransferase 2: yip2, 123661631, 123661632; acetyl-CoA acyltransferase: Mtpbeta.
(21) Hexanoyl-CoA <=> trans-Hex-2-enoyl-CoA. Hexanoyl-CoA + FAD <=> trans-Hex-2-enoyl-CoA + FADH2 (R04751, EC 1.3.3.6, 1.3.8.1, 1.3.8.5, 1.3.8.7). Catalysed by acyl-CoA oxidase: 123653393, Acox3, 123655348, 123655359, 123655369, 123655379, ACOX1; butyryl-CoA dehydrogenase: Arc42 (123663724); acyl-CoA dehydrogenase: Mcad; short-chain 2-methylacyl-CoA dehydrogenase: Acade (123658162).
(22) trans-Hex-2-enoyl-CoA <=> (S)-Hydroxyhexanoyl-CoA. (S)-Hydroxyhexanoyl-CoA <=> trans-Hex-2-enoyl-CoA + H2O (R04749, EC 4.2.1.17). Catalysed by enoyl-CoA hydratase: Echs1; enoyl-CoA hydratase / long-chain 3-hydroxyacyl-CoA dehydrogenase: Mtpalpha.
(23) (S)-Hydroxyhexanoyl-CoA <=> 3-Oxohexanoyl-CoA. (S)-Hydroxyhexanoyl-CoA + NAD+ <=> 3-Oxohexanoyl-CoA + NADH + H+ (R04748, EC 1.1.1.211, 1.1.1.35). Catalysed by 3-hydroxyacyl-CoA dehydrogenase: 3HCD, 123660278; enoyl-CoA hydratase / long-chain 3-hydroxyacyl-CoA dehydrogenase: Mtpalpha.
(24) 3-Oxohexanoyl-CoA <=> Butanoyl-CoA + Acetyl-CoA. Acetyl-CoA + Butanoyl-CoA <=> CoA + 3-Oxohexanoyl-CoA (R01177, EC 2.3.1.16, 2.3.1.9). Catalysed by acetyl-CoA C-acetyltransferase: Acat1 (123658367); acetyl-CoA acyltransferase 2: yip2, 123661631, 123661632; acetyl-CoA acyltransferase: Mtpbeta.
(25) Butanoyl-CoA <=> Crotonoyl-CoA. Butanoyl-CoA + FAD <=> FADH2 + Crotonoyl-CoA (R01175, EC 1.3.3.6, 1.3.8.1, 1.3.8.7). Catalysed by acyl-CoA oxidase: 123653393, Acox3, 123655348, 123655359, 123655369, 123655379, ACOX1; butyryl-CoA dehydrogenase: Arc42; acyl-CoA dehydrogenase: Mcad; short-chain 2-methylacyl-CoA dehydrogenase: Acade.
(26) Crotonoyl-CoA <=> (S)-3-Hydroxybutanoyl-CoA. (S)-3-Hydroxybutanoyl-CoA <=> Crotonoyl-CoA + H2O (R03026, EC 4.2.1.17). Catalysed by enoyl-CoA hydratase: Echs1; enoyl-CoA hydratase / long-chain 3-hydroxyacyl-CoA dehydrogenase: Mtpalpha.
(27) (S)-3-Hydroxybutanoyl-CoA <=> Acetoacetyl-CoA. (S)-3-Hydroxybutanoyl-CoA + NAD+ <=> Acetoacetyl-CoA + NADH + H+ (R01975, EC 1.1.1.35). Catalysed by 3-hydroxyacyl-CoA dehydrogenase: 3HCD, 123660278.
(28) Acetoacetyl-CoA <=> Acetyl-CoA. 2 Acetyl-CoA <=> CoA + Acetoacetyl-CoA (R00238, EC 2.3.1.16, 2.3.1.9). Catalysed by acetyl-CoA C-acetyltransferase: Acat1; acetyl-CoA acyltransferase 2: yip2, 123661631, 123661632; acetyl-CoA acyltransferase: Mtpbeta.

[Fatty acid elongation in mitochondria (module M00085, complete in this genome)]
(1) Acyl-CoA + Acetyl-CoA => 3-Oxoacyl-CoA. Acyl-CoA + Acetyl-CoA <=> CoA + 3-Oxoacyl-CoA (R00391, EC 2.3.1.16). Catalysed by acetyl-CoA acyltransferase 2: yip2, 123661631, 123661632; acetyl-CoA acyltransferase: Mtpbeta.
(2) 3-Oxoacyl-CoA => (3S)-3-Hydroxyacyl-CoA. (3S)-3-Hydroxyacyl-CoA + NAD+ <=> 3-Oxoacyl-CoA + NADH + H+ (R01778, EC 1.1.1.211, 1.1.1.35). Catalysed by 3-hydroxyacyl-CoA dehydrogenase: 3HCD, 123660278; enoyl-CoA hydratase / long-chain 3-hydroxyacyl-CoA dehydrogenase: Mtpalpha.
(3) (3S)-3-Hydroxyacyl-CoA => trans-2,3-Dehydroacyl-CoA. (3S)-3-Hydroxyacyl-CoA <=> trans-2,3-Dehydroacyl-CoA + H2O (R02685, EC 4.2.1.17). Catalysed by enoyl-CoA hydratase: Echs1; enoyl-CoA hydratase / long-chain 3-hydroxyacyl-CoA dehydrogenase: Mtpalpha.
(4) trans-2,3-Dehydroacyl-CoA => Acyl-CoA. Acyl-CoA + NADP+ <=> trans-2,3-Dehydroacyl-CoA + NADPH + H+ (R07162, EC 1.3.1.38). Catalysed by mitochondrial enoyl-[acyl-carrier protein] reductase / trans-2-enoyl-CoA reductase: 123660273.
(5) From the substrate of step 1: Butanoyl-CoA + Acetyl-CoA <=> 3-Oxohexanoyl-CoA. Reaction R01177 (Acat1, yip2, 123661631, 123661632, Mtpbeta), as in step 24 of module M00087.
(6) 3-Oxohexanoyl-CoA <=> (S)-Hydroxyhexanoyl-CoA. Reaction R04748 (3HCD, 123660278, Mtpalpha), as in step 23 of module M00087.
(7) (S)-Hydroxyhexanoyl-CoA <=> trans-Hex-2-enoyl-CoA. Reaction R04749 (Echs1, Mtpalpha), as in step 22 of module M00087.
(8) trans-Hex-2-enoyl-CoA <=> Hexanoyl-CoA. trans-Hex-2-enoyl-CoA + NADPH + H+ <=> Hexanoyl-CoA + NADP+ (R06985, EC 1.3.1.38). Catalysed by mitochondrial enoyl-[acyl-carrier protein] reductase / trans-2-enoyl-CoA reductase: 123660273.
(9) Hexanoyl-CoA + Acetyl-CoA <=> 3-Oxooctanoyl-CoA. Reaction R04747 (yip2, 123661631, 123661632, Mtpbeta), as in step 20 of module M00087.
(10) 3-Oxooctanoyl-CoA <=> (S)-3-Hydroxyoctanoyl-CoA. Reaction R04745 (3HCD, 123660278, Mtpalpha), as in step 19 of module M00087.
(11) (S)-3-Hydroxyoctanoyl-CoA <=> trans-Oct-2-enoyl-CoA. Reaction R04746 (Echs1, Mtpalpha), as in step 18 of module M00087.
(12) trans-Oct-2-enoyl-CoA <=> Octanoyl-CoA. Octanoyl-CoA + NADP+ <=> trans-Oct-2-enoyl-CoA + NADPH + H+ (R03776, EC 1.3.1.38). Catalysed by mitochondrial enoyl-[acyl-carrier protein] reductase / trans-2-enoyl-CoA reductase: 123660273.
(13) Octanoyl-CoA + Acetyl-CoA <=> 3-Oxodecanoyl-CoA. Reaction R03778 (yip2, 123661631, 123661632, Mtpbeta), as in step 16 of module M00087.
(14) 3-Oxodecanoyl-CoA <=> (S)-Hydroxydecanoyl-CoA. Reaction R04743 (3HCD, 123660278, Mtpalpha), as in step 15 of module M00087.
(15) (S)-Hydroxydecanoyl-CoA <=> trans-Dec-2-enoyl-CoA. Reaction R04744 (Echs1, Mtpalpha), as in step 14 of module M00087.
(16) trans-Dec-2-enoyl-CoA <=> Decanoyl-CoA. Decanoyl-CoA + NADP+ <=> trans-Dec-2-enoyl-CoA + NADPH + H+ (R04753, EC 1.3.1.38). Catalysed by mitochondrial enoyl-[acyl-carrier protein] reductase / trans-2-enoyl-CoA reductase: 123660273.
(17) Decanoyl-CoA + Acetyl-CoA <=> 3-Oxododecanoyl-CoA. Reaction R04742 (yip2, 123661631, 123661632, Mtpbeta), as in step 12 of module M00087.
(18) 3-Oxododecanoyl-CoA <=> (S)-3-Hydroxydodecanoyl-CoA. Reaction R04741 (3HCD, 123660278, Mtpalpha), as in step 11 of module M00087.
(19) (S)-3-Hydroxydodecanoyl-CoA <=> 2-trans-Dodecenoyl-CoA. Reaction R04170 (Echs1, Mtpalpha), as in step 10 of module M00087.
(20) 2-trans-Dodecenoyl-CoA <=> Lauroyl-CoA. Lauroyl-CoA + NADP+ <=> 2-trans-Dodecenoyl-CoA + NADPH + H+ (R03856, EC 1.3.1.38). Catalysed by mitochondrial enoyl-[acyl-carrier protein] reductase / trans-2-enoyl-CoA reductase: 123660273.
(21) Lauroyl-CoA + Acetyl-CoA <=> 3-Oxotetradecanoyl-CoA. Reaction R03858 (yip2, 123661631, 123661632, Mtpbeta), as in step 8 of module M00087.
(22) 3-Oxotetradecanoyl-CoA <=> (S)-3-Hydroxytetradecanoyl-CoA. Reaction R04739 (3HCD, 123660278, Mtpalpha), as in step 7 of module M00087.
(23) (S)-3-Hydroxytetradecanoyl-CoA <=> trans-Tetradec-2-enoyl-CoA. Reaction R04740 (Echs1, Mtpalpha), as in step 6 of module M00087.
(24) trans-Tetradec-2-enoyl-CoA <=> Tetradecanoyl-CoA. Tetradecanoyl-CoA + NADP+ <=> trans-Tetradec-2-enoyl-CoA + NADPH + H+ (R03989, EC 1.3.1.38). Catalysed by mitochondrial enoyl-[acyl-carrier protein] reductase / trans-2-enoyl-CoA reductase: 123660273.
(25) Tetradecanoyl-CoA + Acetyl-CoA <=> 3-Oxopalmitoyl-CoA. Reaction R03991 (yip2, 123661631, 123661632, Mtpbeta), as in step 4 of module M00087.
(26) 3-Oxopalmitoyl-CoA <=> (S)-3-Hydroxyhexadecanoyl-CoA. Reaction R04737 (3HCD, 123660278, Mtpalpha), as in step 3 of module M00087.
(27) (S)-3-Hydroxyhexadecanoyl-CoA <=> trans-Hexadec-2-enoyl-CoA. Reaction R04738 (Echs1, Mtpalpha), as in step 2 of module M00087.
(28) trans-Hexadec-2-enoyl-CoA <=> Palmitoyl-CoA. Palmitoyl-CoA + NADP+ <=> trans-Hexadec-2-enoyl-CoA + NADPH + H+ (R01278, EC 1.3.1.38). Catalysed by mitochondrial enoyl-[acyl-carrier protein] reductase / trans-2-enoyl-CoA reductase: 123660273.

[N-glycan precursor biosynthesis (module M00055, complete in this genome)]
(1) Dolichyl phosphate <=> N-Acetyl-D-glucosaminyldiphosphodolichol. UDP-N-acetyl-alpha-D-glucosamine + Dolichyl phosphate <=> UMP + N-Acetyl-D-glucosaminyldiphosphodolichol (R05969, EC 2.7.8.15). Catalysed by UDP-N-acetylglucosamine--dolichyl-phosphate N-acetylglucosaminephosphotransferase: Alg7 (123655532).
(2) N-Acetyl-D-glucosaminyldiphosphodolichol <=> N,N'-Chitobiosyldiphosphodolichol. UDP-N-acetyl-D-glucosamine + N-Acetyl-D-glucosaminyldiphosphodolichol <=> UDP + N,N'-Chitobiosyldiphosphodolichol (R05970, EC 2.4.1.141). Catalysed by beta-1,4-N-acetylglucosaminyltransferase: Alg13 (123658365); beta-1,4-N-acetylglucosaminyltransferase: Alg14 (123657020).
(3) N,N'-Chitobiosyldiphosphodolichol <=> (GlcNAc)2 (Man)1 (PP-Dol)1. GDP-D-mannose + N,N'-Chitobiosyldiphosphodolichol <=> GDP + G00003 (R05972, EC 2.4.1.142). Catalysed by beta-1,4-mannosyltransferase: Alg1 (123659689).
(4) (GlcNAc)2 (Man)1 (PP-Dol)1 <=> (GlcNAc)2 (Man)2 (PP-Dol)1. GDP-D-mannose + G00003 <=> GDP + G00004 (R05973, EC 2.4.1.132). Catalysed by alpha-1,3/alpha-1,6-mannosyltransferase: Alg2 (123664041).
(5) (GlcNAc)2 (Man)2 (PP-Dol)1 <=> (GlcNAc)2 (Man)3 (PP-Dol)1. GDP-D-mannose + G00004 <=> GDP + G00005 (R06238, EC 2.4.1.257). Catalysed by alpha-1,3/alpha-1,6-mannosyltransferase: Alg2.
(6) (GlcNAc)2 (Man)3 (PP-Dol)1 <=> (GlcNAc)2 (Man)4 (PP-Dol)1. G00005 + GDP-D-mannose <=> G10526 + GDP (R06127, EC 2.4.1.131). Catalysed by alpha-1,2-mannosyltransferase: Alg11 (123662938).
(7) (GlcNAc)2 (Man)4 (PP-Dol)1 <=> (GlcNAc)2 (Man)5 (PP-Dol)1. G10526 + GDP-D-mannose <=> G00006 + GDP (R06128, EC 2.4.1.131). Catalysed by alpha-1,2-mannosyltransferase: Alg11.
(8) (GlcNAc)2 (Man)5 (PP-Dol)1 <=> (GlcNAc)2 (Man)6 (PP-Dol)1. Dolichyl phosphate D-mannose + G00006 <=> Dolichyl phosphate + G10595 (R06258, EC 2.4.1.258). Catalysed by alpha-1,3-mannosyltransferase: Alg3 (123664013).
(9) (GlcNAc)2 (Man)6 (PP-Dol)1 <=> (GlcNAc)2 (Man)7 (PP-Dol)1. Dolichyl phosphate D-mannose + G10595 <=> Dolichyl phosphate + G10596 (R06259, EC 2.4.1.259). Catalysed by alpha-1,2-mannosyltransferase: Alg9 (123659707).
(10) (GlcNAc)2 (Man)7 (PP-Dol)1 <=> (GlcNAc)2 (Man)8 (PP-Dol)1. Dolichyl phosphate D-mannose + G10596 <=> Dolichyl phosphate + G10597 (R06260, EC 2.4.1.260). Catalysed by alpha-1,6-mannosyltransferase: Alg12 (123662376).
(11) (GlcNAc)2 (Man)8 (PP-Dol)1 <=> (GlcNAc)2 (Man)9 (PP-Dol)1. Dolichyl phosphate D-mannose + G10597 <=> Dolichyl phosphate + G00007 (R06261, EC 2.4.1.261). Catalysed by alpha-1,2-mannosyltransferase: Alg9.
(12) From the substrate of step 1: Dolichyl phosphate <=> Dolichyl beta-D-glucosyl phosphate. UDP-glucose + Dolichyl phosphate <=> UDP + Dolichyl beta-D-glucosyl phosphate (R01005, EC 2.4.1.117). Catalysed by dolichyl-phosphate beta-glucosyltransferase: wol (123670503).
(13) Dolichyl beta-D-glucosyl phosphate + (GlcNAc)2 (Man)9 (PP-Dol)1 <=> (Glc)1 (GlcNAc)2 (Man)9 (PP-Dol)1. Dolichyl D-glucosyl phosphate + G00007 <=> Dolichyl phosphate + G10598 (R06262, EC 2.4.1.267). Catalysed by alpha-1,3-glucosyltransferase: gny (123663417).
(14) (Glc)1 (GlcNAc)2 (Man)9 (PP-Dol)1 <=> (Glc)2 (GlcNAc)2 (Man)9 (PP-Dol)1. Dolichyl D-glucosyl phosphate + G10598 <=> Dolichyl phosphate + G10599 (R06263, EC 2.4.1.265). Catalysed by alpha-1,3-glucosyltransferase: xit (123669878).
(15) (Glc)2 (GlcNAc)2 (Man)9 (PP-Dol)1 <=> (Glc)3 (GlcNAc)2 (Man)9 (PP-Dol)1. Dolichyl D-glucosyl phosphate + G10599 <=> Dolichyl phosphate + G00008 (R06264, EC 2.4.1.256). Catalysed by alpha-1,2-glucosyltransferase: Alg10 (123666935).

[Citrate cycle (TCA cycle, Krebs cycle) (module M00009, complete in this genome)]
(1) Acetyl-CoA + Oxaloacetate <=> Citrate. Citrate + CoA <=> Acetyl-CoA + H2O + Oxaloacetate (R00351, EC 2.3.3.1). Catalysed by citrate synthase: kdn (123669033).
(2) Citrate <=> Isocitrate. Citrate <=> cis-Aconitate + H2O (R01325, EC 4.2.1.3). Catalysed by aconitate hydratase: mAcon1 (123656987), 123666132. Then: Isocitrate <=> cis-Aconitate + H2O (R01900, EC 4.2.1.3). Catalysed by aconitate hydratase: mAcon1, 123666132. Alternatively: Citrate <=> Isocitrate (R01324, EC 4.2.1.3). Catalysed by aconitate hydratase: mAcon1, 123666132.
(3) Isocitrate <=> 2-Oxoglutarate. Isocitrate + NADP+ <=> Oxalosuccinate + NADPH + H+ (R01899, EC 1.1.1.42). Catalysed by isocitrate dehydrogenase: Idh (123653618), 123659356. Then: Oxalosuccinate <=> 2-Oxoglutarate + CO2 (R00268, EC 1.1.1.42). Catalysed by isocitrate dehydrogenase: Idh, 123659356. Alternatively: Isocitrate + NADP+ <=> 2-Oxoglutarate + CO2 + NADPH + H+ (R00267, EC 1.1.1.42). Catalysed by isocitrate dehydrogenase: Idh, 123659356. Alternatively: Isocitrate + NAD+ <=> 2-Oxoglutarate + CO2 + NADH + H+ (R00709, EC 1.1.1.41). Catalysed by isocitrate dehydrogenase (NAD+): Idh3a (123659059), Idh3b (123665077), Idh3g (123668208).
(4) 2-Oxoglutarate + Enzyme N6-(lipoyl)lysine => [Dihydrolipoyllysine-residue succinyltransferase] S-succinyldihydrolipoyllysine. 2-Oxoglutarate + Thiamin diphosphate <=> 3-Carboxy-1-hydroxypropyl-ThPP + CO2 (R00621, EC 1.2.4.2). Catalysed by 2-oxoglutarate dehydrogenase E1 component: Nc73EF (123654370), 123655231. Then: 3-Carboxy-1-hydroxypropyl-ThPP + Enzyme N6-(lipoyl)lysine <=> [Dihydrolipoyllysine-residue succinyltransferase] S-succinyldihydrolipoyllysine + Thiamin diphosphate (R03316, EC 1.2.4.2). Catalysed by 2-oxoglutarate dehydrogenase E1 component: Nc73EF, 123655231. Alternatively: 2-Oxoglutarate + Enzyme N6-(lipoyl)lysine <=> [Dihydrolipoyllysine-residue succinyltransferase] S-succinyldihydrolipoyllysine + CO2 (R01700, EC 1.2.4.2). Catalysed by 2-oxoglutarate dehydrogenase E1 component: Nc73EF, 123655231.
(5) [Dihydrolipoyllysine-residue succinyltransferase] S-succinyldihydrolipoyllysine => Succinyl-CoA + Enzyme N6-(dihydrolipoyl)lysine. Succinyl-CoA + Enzyme N6-(dihydrolipoyl)lysine <=> CoA + [Dihydrolipoyllysine-residue succinyltransferase] S-succinyldihydrolipoyllysine (R02570, EC 2.3.1.61). Catalysed by 2-oxoglutarate dehydrogenase E2 component (dihydrolipoamide succinyltransferase): 123667169.
(6) Enzyme N6-(dihydrolipoyl)lysine <=> Enzyme N6-(lipoyl)lysine. Enzyme N6-(dihydrolipoyl)lysine + NAD+ <=> Enzyme N6-(lipoyl)lysine + NADH + H+ (R07618, EC 1.8.1.4). Catalysed by dihydrolipoyl dehydrogenase: DLDH (123654288).
(7) Succinyl-CoA <=> Succinate. GTP + Succinate + CoA <=> GDP + Orthophosphate + Succinyl-CoA (R00432, EC 6.2.1.4). Catalysed by succinyl-CoA synthetase alpha subunit: Scsalpha1 (123663820); succinyl-CoA synthetase beta subunit: ScsbetaG (123660636), ScsbetaA (123664720). Alternatively: ITP + Succinate + CoA <=> IDP + Orthophosphate + Succinyl-CoA (R00727, EC 6.2.1.4). Catalysed by succinyl-CoA synthetase alpha subunit: Scsalpha1; succinyl-CoA synthetase beta subunit: ScsbetaG, ScsbetaA.
